AGORA2 Bacteroides sp HPS0048: Reactions with no subsystem
Organism: Bacteroides sp HPS0048
13 reactions and 4 genes.

1. ATP synthase (four protons for one ATP), periplasmatic
   ADP [cytosol] + 4 H+ [periplasm] + phosphate [cytosol] => ATP [cytosol] + H2O [cytosol] + 3 H+ [cytosol]

2. cytochrome oxidase bd (ubiquinol-8: 2 protons), periplasmatic
   2 H+ [cytosol] + 0.5 O2 [cytosol] + Ubiquinol-8 [cytosol] => H2O [cytosol] + 2 H+ [periplasm] + Ubiquinone-8 [cytosol]

3. hydrogen:ferredoxin oxidoreductase, EC 1.12.7.2
   Reduced ferredoxin => Oxidized ferredoxin + Hydrogen  (cytosol)

4. hydrogenase (ubiquinone-8: 2 protons), periplasmatic
   Hydrogen [cytosol] + 2 H+ [cytosol] + Ubiquinone-8 [cytosol] => 2 H+ [periplasm] + Ubiquinol-8 [cytosol]

5. NADH dehydrogenase (ubiquinone-8 ), EC 1.6.5.3
   H+ + NADH + Ubiquinone-8 => NAD+ + Ubiquinol-8  (cytosol)
   Genes: HMPREF1214_RS11110 or HMPREF1214_RS16405 or HMPREF1214_RS05445

6. NADH dehydrogenase (ubiquinone-8 & 3.5 protons), periplasmatic
   4.5 H+ [cytosol] + NADH [cytosol] + Ubiquinone-8 [cytosol] => 3.5 H+ [periplasm] + NAD+ [cytosol] + Ubiquinol-8 [cytosol]

7. NADH dehydrogenase (demethylmenaquinone-8 & 0 protons), EC 1.6.5.3
   2-Demethylmenaquinone 8 + H+ + NADH => 2-Demethylmenaquinol 8 + NAD+  (cytosol)
   Genes: HMPREF1214_RS05445 or HMPREF1214_RS11110 or HMPREF1214_RS16405

8. Nitrate reductase (Ubiquinol-8), periplasmatic
   2 H+ [cytosol] + Nitrate [cytosol] + Ubiquinol-8 [cytosol] => H2O [cytosol] + 2 H+ [periplasm] + Nitrite [cytosol] + Ubiquinone-8 [cytosol]

9. Cytochrome c nitrite reductase, EC 1.7.2.2
   6 Ferricytochrome c + 2 H2O + Ammonium <=> 6 Ferrocytochrome C + 8 H+ + Nitrite  (cytosol)
   Genes: HMPREF1214_RS04180

10. cytochrome oxidase bd (menaquinol-8: 2 protons), periplasmatic
   2 H+ [cytosol] + Menaquinol 8 [cytosol] + 0.5 O2 [cytosol] => H2O [cytosol] + 2 H+ [periplasm] + Menaquinone 8 [cytosol]

11. NADH dehydrogenase (menaquinone-8 & 0 protons), EC 1.6.5.3
   H+ + Menaquinone 8 + NADH => Menaquinol 8 + NAD+  (cytosol)
   Genes: HMPREF1214_RS11110 or HMPREF1214_RS16405 or HMPREF1214_RS05445

12. Nitrate reductase (Menaquinol-8), periplasmatic
   2 H+ [cytosol] + Menaquinol 8 [cytosol] + Nitrate [cytosol] => H2O [cytosol] + 2 H+ [periplasm] + Menaquinone 8 [cytosol] + Nitrite [cytosol]

13. bio1
   0.0030965 10-Formyltetrahydrofolate + 0.0030965 2-Demethylmenaquinone 8 + 0.0030965 5-Methyltetrahydrofolate + 0.0030965 acyl carrier protein + 0.025011 Peptidoglycan polymer (n subunits) + 0.0030965 Adenosylcobalamin + 0.42793 L-alanine + 0.0030965 S-Adenosyl-L-methionine + 0.2467 L-arginine + 0.20083 L-asparagine + 0.20083 L-aspartate + 40.1102 ATP + 0.0030965 calcium(2+) + 0.0030965 Chloride + 0.010648 cardiolipin (tetraoctadecanoyl, n-C18:0) + 0.010648 cardiolipin (14-methyl-hexadecanoyl, anteiso-C17) + 0.010648 cardiolipin (15-methyl-hexadecanoyl, iso-C17) + 0.0030965 CoA + 0.0030965 Co2+ + 0.025011 core oligosaccharide lipid A + 0.084104 CTP + 0.0030965 Cu2+ + 0.076147 L-cysteine + 0.018682 dATP + 0.013362 dCTP + 0.013362 dGTP + DNA replication + 0.02504 dTDP-L-rhamnose + 0.018682 dTTP + 0.0030965 FAD + 0.0030965 Fe2+ + 0.0030965 Fe3+ + 0.21909 L-glutamine + 0.21909 L-glutamate + 0.50987 Glycine + 0.0030965 Reduced glutathione + 0.13541 GTP + 35.5403 H2O + 0.079264 L-histidine + 0.2418 L-isoleucine + 0.0030965 potassium + 0.02504 KDO(2)-lipid IV(A) with laurate + 0.37539 L-leucine + 0.28544 L-lysine + 0.1278 L-methionine + 0.0030965 magnesium + 0.0030965 Mn2+ + 0.0030965 Menaquinone 8 + 0.0030965 NAD+ + 0.0030965 NADP+ + 0.010648 phosphatidylethanolamine (dioctadecanoyl, n-C18:0) + 0.010648 Phosphatidylethanolamine (14-methyl-hexadecanoyl, anteiso-C17) + 0.010648 Phosphatidylethanolamine (15-methyl-hexadecanoyl, iso-C17) + 0.010648 Phosphatidylglycerol (dioctadecanoyl, n-C18:0) + 0.010648 Phosphatidylglycerol (14-methyl-hexadecanoyl, anteiso-C17) + 0.010648 Phosphatidylglycerol (15-methyl-hexadecanoyl, iso-C17) + 0.15452 L-phenylalanine + 0.0030965 Protoheme + 0.18435 L-proline + Protein biosynthesis + 0.0030965 Putrescine + 0.0030965 Pyridoxal 5-phosphate + 0.0030965 Ubiquinone-8 + 0.0030965 Riboflavin + RNA transcription + 0.17946 L-serine + 0.0030965 Siroheme + 0.0030965 sulfate + 0.0030965 Spermidine + 0.0030965 5,6,7,8-Tetrahydrofolate + 0.0030965 Thiamine diphosphate + 0.21107 L-threonine + 0.047202 L-tryptophan + 0.12068 L-tyrosine + 0.025011 Undecaprenyl diphosphate + 0.090832 UTP + 0.35223 L-valine + 0.0030965 Zinc => 0.025011 Peptidoglycan polymer (n-1 subunits) + 40 ADP + 0.0030965 apoprotein + Produced biomass + 0.0030965 Cobinamide + 0.0030965 5,6-Dimethylbenzimidazole + 40 H+ + 39.9969 phosphate + 0.48461 Diphosphate  (cytosol)

Genes: HMPREF1214_RS11110, HMPREF1214_RS16405, HMPREF1214_RS05445, HMPREF1214_RS04180